AGORA 1.03 Prevotella brevis ATCC 19188: Aminosugar metabolism
Organism: Prevotella brevis ATCC 19188
11 reactions and 12 genes.

1. Hexosaminidase, EC 3.2.1.52
   N,N-diacetylchitobiose + Water <-> 2 N-acetyl-D-glucosamine  (cytosol)
   Genes: g.242253.CDS.1371

2. N-Acetyl-D-glucosamine amidohydrolase
   N-acetyl-D-glucosamine + Water -> acetate + D-Glucosamine  (cytosol)
   Genes: g.242253.CDS.797

3. UDP-N-Acetylglucosamine Diphosphorylase, EC 2.7.7.23
   N-Acetyl-D-glucosamine 1-phosphate + proton + UTP -> Diphosphate + UDP-N-acetyl-alpha-D-glucosamine(2-)  (cytosol)
   Genes: unknown gene

4. UDP-N-acetylglucosamine 2-epimerase, EC 5.1.3.14
   UDP-N-acetyl-alpha-D-glucosamine(2-) <-> UDP-N-acetyl-D-mannosamine  (cytosol)
   Genes: g.242253.CDS.469

5. UDP-N-acetyl-D-glucosamine 2-epimerase (Hydrolysis), EC 3.2.1.183, 5.1.3.14, 5.1.3.7
   Water + UDP-N-acetyl-alpha-D-glucosamine(2-) <-> N-acetyl-D-mannosamine + proton + UDP  (cytosol)
   Genes: g.242253.CDS.469

6. UDP-N-Acetylglucosamine 4-Epimerase, EC 5.1.3.2, 5.1.3.7
   UDP-N-acetyl-alpha-D-glucosamine(2-) <-> UDP-N-acetyl-D-galactosamine(2-)  (cytosol)
   Genes: g.242253.CDS.534

7. UDP-N-acetylglucosamine acyltransferase, EC 2.3.1.129
   (R)-3-Hydroxytetradecanoyl-[acyl-carrier protein] + UDP-N-acetyl-alpha-D-glucosamine(2-) <-> acyl carrier protein + UDP-3-O-(3-hydroxytetradecanoyl)-N-acetylglucosamine  (cytosol)
   Genes: g.242253.CDS.1678 or g.242253.CDS.241

8. UDP-N-acetylglucosamine 1-carboxyvinyltransferase (EC 2.5.1.7)
   Phosphoenolpyruvate + UDP-N-acetyl-alpha-D-glucosamine(2-) <-> hydrogenphosphate + UDP-N-acetyl-3-O-(1-carboxyvinyl)-D-glucosamine  (cytosol)
   Genes: g.242253.CDS.399

9. UDPgalactopyranose mutase, EC 5.4.99.9
   UDP-D-galactose(2-) -> UDP-D-galacto-1,4-furanose  (cytosol)
   Genes: g.242253.CDS.266 or g.242253.CDS.955

10. Glucosamine-6-Phosphate Deaminase, EC 3.5.99.6
   D-Glucosamine 6-phosphate + Water -> D-Fructose 6-phosphate + Ammonium  (cytosol)
   Genes: g.242253.CDS.337 or g.242253.CDS.323

11. Glutamine-Fructose-6-Phosphate Transaminase, EC 2.6.1.16
   D-Fructose 6-phosphate + L-glutamine -> D-Glucosamine 6-phosphate + L-glutamate(1-)  (cytosol)
   Genes: g.242253.CDS.1106